One subsystem of Path2Models BMID000000142215, a genome-scale metabolic model of Listeria monocytogenes L312: 11 reactions and 11 genes.
The model assigns no subsystems; reactions are grouped by the KEGG pathway of their KEGG reaction, so a group may be only a fragment of its pathway. Arrows are two-way because the pipeline did not curate directions.

reaction | equation | compartment | EC | gene rule | PMID
isocitrate hydro-lyase (cis-aconitate-forming) | H2O + cis-aconitate(3-) <=> isocitrate(3-) | intracellular | 4.2.1.3 | LMOL312_1643 | -
citrate hydro-lyase (cis-aconitate-forming) | H2O + cis-aconitate(3-) <=> citrate | intracellular | 4.2.1.3, 4.2.1.4 | LMOL312_1643 | -
acetyl-CoA:oxaloacetate C-acetyltransferase (thioester-hydrolysing) | H2O + acetyl-CoA(4-) + oxaloacetate <=> H(+) + CoA + citrate | intracellular | 2.3.3.1, 2.3.3.3, 4.1.3.7 | LMOL312_1567 | -
Acetyl-CoA:acetyl-CoA C-acetyltransferase | CoA + acetoacetyl-CoA(4-) <=> 2 acetyl-CoA(4-) | intracellular | 2.3.1.16, 2.3.1.9 | LMOL312_1412 | -
L-Glutamate:ammonia ligase (ADP-forming) | H(+) + L-glutamine zwitterion + ADP + phosphate <=> NH4(+) + ATP + L-glutamate | intracellular | 6.3.1.2 | LMOL312_1296 | -
glycine synthase | glycine + (6S)-5,6,7,8-tetrahydrofolate + NAD(+) <=> NADH(2-) + CO(2) + NH4(+) + (6R)-5,10-methylenetetrahydrofolate | intracellular | 1.4.4.2, 1.8.1.4, 2.1.2.10 | LMOL312_2384 or LMOL312_1344 | -
Formate:NAD+ oxidoreductase | formate + NAD(+) <=> NADH(2-) + CO(2) | intracellular | 1.2.1.2 | LMOL312_2545 | -
5,10-Methylenetetrahydrofolate:glycine hydroxymethyltransferase | (6R)-5,10-methylenetetrahydrofolate + H2O + glycine <=> L-serine + (6S)-5,6,7,8-tetrahydrofolate | intracellular | 2.1.2.1 | LMOL312_2499 or LMOL312_1344 | -
L-Serine:glyoxylate aminotransferase | L-serine + glyoxylate <=> glycine + 3-hydroxypyruvate | intracellular | 2.6.1.45 | LMOL312_2499 | -
ATP:(R)-glycerate 3-phosphotransferase | H(+) + 3-phospho-D-glycerate + ADP <=> D-glycerate + ATP | intracellular | 2.7.1.31 | LMOL312_2703 or LMOL312_2797 | -
hydrogen-peroxide:hydrogen-peroxide oxidoreductase | 2 H2O + dioxygen <=> 2 hydrogen peroxide | intracellular | 1.11.1.21, 1.11.1.6 | LMOL312_2753 | -

Genes: LMOL312_1643, LMOL312_1567, LMOL312_1412, LMOL312_1296, LMOL312_2703, LMOL312_2797, LMOL312_2499, LMOL312_1344, LMOL312_2545, LMOL312_2384, LMOL312_2753

Subsystem: Glyoxylate and dicarboxylate metabolism